One subsystem of KBase model GCF_000214095.2, a genome-scale metabolic model of Acidithiobacillus ferrivorans SS3: 11 reactions and 9 genes.
The model file names no subsystems; reactions are grouped by the subsystem or pathway that their identifiers have in BiGG, VMH, KEGG or MetaCyc, so a group may be only a fragment of its pathway.

reaction | equation | compartment | EC | gene rule | PMID
CoA:apo-[acyl-carrier-protein] pantetheinephosphotransferase | CoA + apo-ACP ⇌ Adenosine 3-5-bisphosphate + ACP | cytosol | 2.7.8.-, 2.7.8.7 | ACIFE_RS08425 | -
ATP:pantothenate 4'-phosphotransferase | ATP + PAN ⇌ ADP + H+ + 4-phosphopantothenate | cytosol | 2.7.1.33 | ACIFE_RS03275 | -
(R)-4'-Phosphopantothenate:L-cysteine ligase | CTP + L-Cysteine + 4-phosphopantothenate → PPi + CMP + 2 H+ + (R)-4'-Phosphopantothenoyl-L-cysteine | cytosol | 6.3.2.5 | ACIFE_RS12840 | -
N-[(R)-4'-Phosphopantothenoyl]-L-cysteine carboxy-lyase | H+ + (R)-4'-Phosphopantothenoyl-L-cysteine → CO2 + Phosphopantetheine | cytosol | 4.1.1.36 | ACIFE_RS12840 | -
ATP:pantetheine-4'-phosphate adenylyltransferase | ATP + Phosphopantetheine ⇌ PPi + Dephospho-CoA | cytosol | 2.7.7.3 | ACIFE_RS02630 | -
ATP:dephospho-CoA 3'-phosphotransferase | ATP + Dephospho-CoA → ADP + CoA + H+ | cytosol | 2.7.1.24 | ACIFE_RS13715 | -
(R)-4'-Phosphopantothenate:L-cysteine ligase | ATP + L-Cysteine + 4-phosphopantothenate → PPi + AMP + 2 H+ + (R)-4'-Phosphopantothenoyl-L-cysteine | cytosol | 6.3.2.5, 6.3.2.51 | ACIFE_RS12840 | -
(R)-Pantoate:NADP+ 2-oxidoreductase | NADP + Pantoate ⇌ NADPH + H+ + 2-Dehydropantoate | cytosol | 1.1.1.169 | ACIFE_RS10310 | -
5,10-Methylenetetrahydrofolate:3-methyl-2-oxobutanoate hydroxymethyltransferase | H2O + 3-Methyl-2-oxobutanoate + 5-10-Methylenetetrahydrofolate ⇌ Tetrahydrofolate + 2-Dehydropantoate | cytosol | 2.1.2.11 | ACIFE_RS09820 | -
2,3-Dihydroxy-3-methylbutanoate:NADP+ oxidoreductase (isomerizing) | NADPH + H+ + ALCTT ⇌ NADP + 2,3-Dihydroxy-isovalerate | cytosol | 1.1.1.86 | ACIFE_RS10310 | -
2,3-Dihydroxy-3-methylbutanoate hydro-lyase | 2,3-Dihydroxy-isovalerate → H2O + 3-Methyl-2-oxobutanoate | cytosol | 4.2.1.9 | ACIFE_RS05395 and ACIFE_RS09020 | -

Genes: ACIFE_RS12840, ACIFE_RS05395, ACIFE_RS09020, ACIFE_RS13715, ACIFE_RS02630, ACIFE_RS08425, ACIFE_RS03275, ACIFE_RS10310, ACIFE_RS09820

Subsystem: Pantothenate and CoA biosynthesis